One subsystem of Enterococcus_faecalis_ATCC_19433_SEED_model (Waschina/gapseqEval), a genome-scale metabolic model of Enterococcus faecalis ATCC 19433 = NBRC 100480: 11 reactions and 8 genes.
The model file names no subsystems; reactions are grouped by the subsystem or pathway that their identifiers have in BiGG, VMH, KEGG or MetaCyc, so a group may be only a fragment of its pathway.

1. GTP 8 9 hydrolase, EC 3.5.4.16
   H2O + GTP -> Formamidopyrimidine nucleoside triphosphate  (cytosol_0)
   Genes: fig|1169286.3.peg.2795 or fig|1169286.3.peg.1090

2. formamidopyrimidine nucleoside triphosphate amidohydrolase, EC 3.5.4.16
   H2O + Formamidopyrimidine nucleoside triphosphate <-> Formate + H+ + 2,5-Diaminopyrimidine nucleoside triphosphate  (cytosol_0)
   Genes: fig|1169286.3.peg.2795 or fig|1169286.3.peg.1090

3. 2 5 Diaminopyrimidine nucleoside triphosphate mutase, EC 3.5.4.16
   2,5-Diaminopyrimidine nucleoside triphosphate <-> 2,5-Diamino-6-(5'-triphosphoryl-3',4'-trihydroxy-2'-oxopentyl)- amino-4-oxopyrimidine  (cytosol_0)
   Genes: fig|1169286.3.peg.2795 or fig|1169286.3.peg.1090

4. 2 Amino 4 hydroxy 6 erythro 1 2 3 trihydroxypropyl dihydropteridine triphosphate hydrolase, EC 3.5.4.16
   2,5-Diamino-6-(5'-triphosphoryl-3',4'-trihydroxy-2'-oxopentyl)- amino-4-oxopyrimidine -> H2O + 7,8-Dihydroneopterin 3'-triphosphate  (cytosol_0)
   Genes: fig|1169286.3.peg.2795 or fig|1169286.3.peg.1090

5. 2 Amino 4 hydroxy 6 erythro 1 2 3 trihydroxypropyl dihydropteridine triphosphate phosphohydrolase alkaline optimum, EC 3.1.3.1
   3 H2O + 7,8-Dihydroneopterin 3'-triphosphate -> 3 Phosphate + 3 H+ + Dihydroneopterin  (cytosol_0)
   Genes: fig|1169286.3.peg.2536

6. 2 amino 4 hydroxy 6 D erythro 1 2 3 trihydroxypropyl 7 8 dihydropteridine glycolaldehyde lyase, EC 4.1.2.25
   Dihydroneopterin <-> Glycolaldehyde + 6-hydroxymethyl dihydropterin  (cytosol_0)
   Genes: fig|1169286.3.peg.2797

7. ATP 2 amino 4 hydroxy 6 hydroxymethyl 7 8 dihydropteridine 6 pyrophosphotransferase, EC 2.7.6.3
   ATP + 6-hydroxymethyl dihydropterin <-> AMP + H+ + 2-Amino-4-hydroxy-6-hydroxymethyl-7-8-dihydropteridinediphosphate  (cytosol_0)
   Genes: fig|1169286.3.peg.2796

8. 2 amino 4 hydroxy 6 hydroxymethyl 7 8 dihydropteridine diphosphate 4 aminobenzoate 2 amino 4 hydroxydihydropteridine 6 methenyltransferase, EC 2.5.1.15
   ABEE + 2-Amino-4-hydroxy-6-hydroxymethyl-7-8-dihydropteridinediphosphate -> PPi + H+ + Dihydropteroate  (cytosol_0)
   Genes: fig|1169286.3.peg.2793 or fig|1169286.3.peg.1362

9. 2 amino 4 hydroxy 6 hydroxymethyl 7 8 dihydropteridine 4 aminobenzoate 2 amino 4 hydroxydihydropteridine 6 methenyltransferase, EC 2.5.1.15
   ABEE + 6-hydroxymethyl dihydropterin <-> H2O + Dihydropteroate  (cytosol_0)
   Genes: fig|1169286.3.peg.2793 or fig|1169286.3.peg.1362

10. 7,8-dihydropteroate:L-glutamate ligase (ADP-forming), EC 6.3.2.12, 6.3.2.17
   ATP + L-Glutamate + Dihydropteroate -> ADP + Phosphate + H+ + Dihydrofolate  (cytosol_0)
   Genes: fig|1169286.3.peg.2512 and fig|1169286.3.peg.2512

11. Tetrahydrofolate:L-glutamate gamma-ligase (ADP-forming), EC 6.3.2.17
   ATP + L-Glutamate + Tetrahydrofolate -> ADP + Phosphate + H+ + THF-L-glutamate  (cytosol_0)
   Genes: fig|1169286.3.peg.2512 and fig|1169286.3.peg.2512

Genes: fig|1169286.3.peg.2793, fig|1169286.3.peg.1362, fig|1169286.3.peg.2797, fig|1169286.3.peg.2795, fig|1169286.3.peg.1090, fig|1169286.3.peg.2796, fig|1169286.3.peg.2536, fig|1169286.3.peg.2512

Subsystem: Folate biosynthesis